43997.0 (lanl/friendlyNets): Butanoate metabolism
Organism: Catonella morbi
4 reactions and 7 genes.
The model file names no subsystems; reactions are grouped by the subsystem or pathway that their identifiers have in BiGG, VMH, KEGG or MetaCyc, so a group may be only a fragment of its pathway.

reaction | equation | compartment | EC | gene rule | PMID
rxn02527 | Butanal + NADH + H+ <-> n-Butanol + NAD | cytosol | 1.1.1.- | ESL03113.1 or ESL02989.1 | -
(R)-Malate:NAD+ oxidoreductase (decarboxylating) | D-Malate + NAD -> NADH + CO2 + Pyruvate | cytosol | 1.1.1.83 | ESL03834.1 | -
Acetoacetate:CoA ligase (AMP-forming) | Acetoacetate + ATP + CoA -> PPi + AMP + H+ + Acetoacetyl-CoA | cytosol | 6.2.1.16 | ESL03801.1 or ESL04268.1 or ESL03965.1 | -
(R,R)-Butane-2,3-diol:NAD+ oxidoreductase | BDOH + NAD <-> (-)-acetoin + NADH + H+ | cytosol | 1.1.1.4 | ESL02509.1 | -

Genes: ESL03113.1, ESL02989.1, ESL03834.1, ESL03801.1, ESL04268.1, ESL03965.1, ESL02509.1